Pathway: Metabolic pathways - Cyanobacterium aponinum (part 2 of 7)
KEGG pathway can01100
Organism: Cyanobacterium aponinum (Prokaryotes > Bacteria > Cyanobacteriota > Cyanobacterium)
Genes are placed on KEGG's reference pathway by orthology. The organism may not use every step.

## C5 isoprenoid biosynthesis, non-mevalonate pathway (module M00096, complete in this genome)
(3) 2-C-Methyl-D-erythritol 4-phosphate <=> 4-(Cytidine 5'-diphospho)-2-C-methyl-D-erythritol. 2-C-Methyl-D-erythritol 4-phosphate + CTP <=> 4-(Cytidine 5'-diphospho)-2-C-methyl-D-erythritol + Diphosphate (R05633, EC 2.7.7.60). Catalysed by 2-C-methyl-D-erythritol 4-phosphate cytidylyltransferase: Cyan10605_1462.
(4) 4-(Cytidine 5'-diphospho)-2-C-methyl-D-erythritol <=> 2-Phospho-4-(cytidine 5'-diphospho)-2-C-methyl-D-erythritol. 4-(Cytidine 5'-diphospho)-2-C-methyl-D-erythritol + ATP <=> 2-Phospho-4-(cytidine 5'-diphospho)-2-C-methyl-D-erythritol + ADP (R05634, EC 2.7.1.148). Catalysed by 4-diphosphocytidyl-2-C-methyl-D-erythritol kinase: Cyan10605_0847.
(5) 2-Phospho-4-(cytidine 5'-diphospho)-2-C-methyl-D-erythritol <=> 2-C-Methyl-D-erythritol 2,4-cyclodiphosphate. 2-Phospho-4-(cytidine 5'-diphospho)-2-C-methyl-D-erythritol <=> 2-C-Methyl-D-erythritol 2,4-cyclodiphosphate + CMP (R05637, EC 4.6.1.12). Catalysed by 2-C-methyl-D-erythritol 2,4-cyclodiphosphate synthase: Cyan10605_0087.
(6) 2-C-Methyl-D-erythritol 2,4-cyclodiphosphate <=> 1-Hydroxy-2-methyl-2-butenyl 4-diphosphate. 2-C-Methyl-D-erythritol 2,4-cyclodiphosphate + 2 Reduced ferredoxin <=> 1-Hydroxy-2-methyl-2-butenyl 4-diphosphate + H2O + 2 Oxidized ferredoxin (R08689, EC 1.17.7.1). Catalysed by (E)-4-hydroxy-3-methylbut-2-enyl-diphosphate synthase: Cyan10605_1795. Alternatively: 1-Hydroxy-2-methyl-2-butenyl 4-diphosphate + H2O + Oxidized flavodoxin <=> 2-C-Methyl-D-erythritol 2,4-cyclodiphosphate + Reduced flavodoxin (R10859, EC 1.17.7.3). Catalysed by (E)-4-hydroxy-3-methylbut-2-enyl-diphosphate synthase: Cyan10605_1795.
(7) 1-Hydroxy-2-methyl-2-butenyl 4-diphosphate <=> Isopentenyl diphosphate. 1-Hydroxy-2-methyl-2-butenyl 4-diphosphate + 2 Reduced ferredoxin + 2 H+ <=> Isopentenyl diphosphate + 2 Oxidized ferredoxin + H2O (R05884, EC 1.17.7.4). Catalysed by 4-hydroxy-3-methylbut-2-en-1-yl diphosphate reductase: Cyan10605_2632.
(8) Isopentenyl diphosphate <=> Dimethylallyl diphosphate (R01123, EC 5.3.3.2). Catalysed by isopentenyl-diphosphate Delta-isomerase: Cyan10605_0332.

## Lysine biosynthesis, DAP aminotransferase pathway, aspartate => lysine (module M00527, complete in this genome)
(1) L-Aspartate <=> 4-Phospho-L-aspartate. ATP + L-Aspartate <=> ADP + 4-Phospho-L-aspartate (R00480, EC 2.7.2.4). Catalysed by aspartate kinase: Cyan10605_2110.
(2) 4-Phospho-L-aspartate <=> L-Aspartate 4-semialdehyde. L-Aspartate 4-semialdehyde + Orthophosphate + NADP+ <=> 4-Phospho-L-aspartate + NADPH + H+ (R02291, EC 1.2.1.11). Catalysed by aspartate-semialdehyde dehydrogenase: Cyan10605_0019.
(3) L-Aspartate 4-semialdehyde <=> (2S,4S)-4-Hydroxy-2,3,4,5-tetrahydrodipicolinate. L-Aspartate 4-semialdehyde + Pyruvate <=> (2S,4S)-4-Hydroxy-2,3,4,5-tetrahydrodipicolinate + H2O (R10147, EC 4.3.3.7). Catalysed by 4-hydroxy-tetrahydrodipicolinate synthase: Cyan10605_0020.
(4) (2S,4S)-4-Hydroxy-2,3,4,5-tetrahydrodipicolinate <=> 2,3,4,5-Tetrahydrodipicolinate. 2,3,4,5-Tetrahydrodipicolinate + NAD+ + H2O <=> (2S,4S)-4-Hydroxy-2,3,4,5-tetrahydrodipicolinate + NADH + H+ (R04198, EC 1.17.1.8). Catalysed by 4-hydroxy-tetrahydrodipicolinate reductase: Cyan10605_3435. Alternatively: 2,3,4,5-Tetrahydrodipicolinate + NADP+ + H2O <=> (2S,4S)-4-Hydroxy-2,3,4,5-tetrahydrodipicolinate + NADPH + H+ (R04199, EC 1.17.1.8). Catalysed by 4-hydroxy-tetrahydrodipicolinate reductase: Cyan10605_3435.
(5) 2,3,4,5-Tetrahydrodipicolinate <=> LL-2,6-Diaminoheptanedioate. LL-2,6-Diaminoheptanedioate + 2-Oxoglutarate <=> 2,3,4,5-Tetrahydrodipicolinate + L-Glutamate + H2O (R07613, EC 2.6.1.83). Catalysed by LL-diaminopimelate aminotransferase: Cyan10605_0344, Cyan10605_2106.
(6) LL-2,6-Diaminoheptanedioate <=> meso-2,6-Diaminoheptanedioate (R02735, EC 5.1.1.7). Catalysed by diaminopimelate epimerase: Cyan10605_0557.
(7) meso-2,6-Diaminoheptanedioate <=> L-Lysine. meso-2,6-Diaminoheptanedioate <=> L-Lysine + CO2 (R00451, EC 4.1.1.20). Catalysed by diaminopimelate decarboxylase: Cyan10605_2509.

## Deoxyribonucleotide biosynthesis, ADP/GDP/CDP/UDP => dATP/dGTP/dCTP/dUTP (module M00053, complete in this genome)
(1) ADP <=> dADP. dADP + Thioredoxin disulfide + H2O <=> Thioredoxin + ADP (R02017, EC 1.17.4.1). Catalysed by ribonucleoside-diphosphate reductase alpha chain: Cyan10605_0443; ribonucleoside-diphosphate reductase beta chain: Cyan10605_2287.
(2) dADP <=> dATP. ATP + dADP <=> ADP + dATP (R01137, EC 2.7.4.6). Catalysed by nucleoside-diphosphate kinase: Cyan10605_2080.
(3) New starting compound: GDP <=> dGDP. dGDP + Thioredoxin disulfide + H2O <=> GDP + Thioredoxin (R02019, EC 1.17.4.1). Catalysed by ribonucleoside-diphosphate reductase alpha chain: Cyan10605_0443; ribonucleoside-diphosphate reductase beta chain: Cyan10605_2287.
(4) dGDP <=> dGTP. ATP + dGDP <=> ADP + dGTP (R01857, EC 2.7.4.6). Catalysed by nucleoside-diphosphate kinase: Cyan10605_2080.
(5) New starting compound: CDP <=> dCDP. dCDP + Thioredoxin disulfide + H2O <=> Thioredoxin + CDP (R02024, EC 1.17.4.1). Catalysed by ribonucleoside-diphosphate reductase alpha chain: Cyan10605_0443; ribonucleoside-diphosphate reductase beta chain: Cyan10605_2287.
(6) dCDP <=> dCTP. ATP + dCDP <=> ADP + dCTP (R02326, EC 2.7.4.6). Catalysed by nucleoside-diphosphate kinase: Cyan10605_2080.
(7) New starting compound: UDP <=> dUDP. dUDP + Thioredoxin disulfide + H2O <=> Thioredoxin + UDP (R02018, EC 1.17.4.1). Catalysed by ribonucleoside-diphosphate reductase alpha chain: Cyan10605_0443; ribonucleoside-diphosphate reductase beta chain: Cyan10605_2287.
(8) dUDP <=> dUTP. ATP + dUDP <=> ADP + dUTP (R02331, EC 2.7.4.6). Catalysed by nucleoside-diphosphate kinase: Cyan10605_2080.

## PreQ1 biosynthesis, GTP => 7-Aminomethyl-7-deazaguanine (module M00988, complete in this genome)
(1) GTP <=> Formamidopyrimidine nucleoside triphosphate. GTP + H2O <=> Formamidopyrimidine nucleoside triphosphate (R00428, EC 3.5.4.16). Catalysed by GTP cyclohydrolase IA: Cyan10605_0485, Cyan10605_3336.
(2) Formamidopyrimidine nucleoside triphosphate <=> 2,5-Diaminopyrimidine nucleoside triphosphate. Formamidopyrimidine nucleoside triphosphate + H2O <=> 2,5-Diaminopyrimidine nucleoside triphosphate + Formate (R05046, EC 3.5.4.16). Catalysed by GTP cyclohydrolase IA: Cyan10605_0485, Cyan10605_3336.
(3) 2,5-Diaminopyrimidine nucleoside triphosphate <=> 2,5-Diamino-6-(5'-triphosphoryl-3',4'-trihydroxy-2'-oxopentyl)-amino-4-oxopyrimidine (R05048, EC 3.5.4.16). Catalysed by GTP cyclohydrolase IA: Cyan10605_0485, Cyan10605_3336.
(4) 2,5-Diamino-6-(5'-triphosphoryl-3',4'-trihydroxy-2'-oxopentyl)-amino-4-oxopyrimidine <=> 7,8-Dihydroneopterin 3'-triphosphate. 7,8-Dihydroneopterin 3'-triphosphate + H2O <=> 2,5-Diamino-6-(5'-triphosphoryl-3',4'-trihydroxy-2'-oxopentyl)-amino-4-oxopyrimidine (R04639, EC 3.5.4.16). Catalysed by GTP cyclohydrolase IA: Cyan10605_0485, Cyan10605_3336.
(5) 7,8-Dihydroneopterin 3'-triphosphate <=> 6-Carboxy-5,6,7,8-tetrahydropterin. 7,8-Dihydroneopterin 3'-triphosphate + H2O <=> 6-Carboxy-5,6,7,8-tetrahydropterin + Acetaldehyde + Triphosphate (R09959, EC 4.1.2.50). Catalysed by 6-pyruvoyltetrahydropterin/6-carboxytetrahydropterin synthase: Cyan10605_2523, Cyan10605_3365.
(6) 6-Carboxy-5,6,7,8-tetrahydropterin <=> 7-Carboxy-7-carbaguanine. 6-Carboxy-5,6,7,8-tetrahydropterin <=> 7-Carboxy-7-carbaguanine + Ammonia (R10002, EC 4.3.99.3). Catalysed by 7-carboxy-7-deazaguanine synthase: Cyan10605_3011.
(7) 7-Carboxy-7-carbaguanine <=> 7-Cyano-7-carbaguanine. 2 ATP + Ammonia + 7-Carboxy-7-carbaguanine <=> 2 AMP + 2 Diphosphate + 7-Cyano-7-carbaguanine (R09978, EC 6.3.4.20). Catalysed by 7-cyano-7-deazaguanine synthase: Cyan10605_3274.
(8) 7-Cyano-7-carbaguanine <=> 7-Aminomethyl-7-carbaguanine. 7-Aminomethyl-7-carbaguanine + 2 NADP+ <=> 7-Cyano-7-carbaguanine + 2 NADPH + 2 H+ (R07605, EC 1.7.1.13). Catalysed by 7-cyano-7-deazaguanine reductase: Cyan10605_1483.

## Citrate cycle, first carbon oxidation, oxaloacetate => 2-oxoglutarate (module M00010, complete in this genome)
(1) Oxaloacetate + Acetyl-CoA <=> Citrate. Citrate + CoA <=> Acetyl-CoA + H2O + Oxaloacetate (R00351, EC 2.3.3.1, 2.3.3.5). Catalysed by citrate synthase: Cyan10605_0126.
(2) Citrate <=> Isocitrate. Citrate <=> cis-Aconitate + H2O (R01325, EC 4.2.1.3). Catalysed by aconitate hydratase 2 / 2-methylisocitrate dehydratase: Cyan10605_1642. Then: Isocitrate <=> cis-Aconitate + H2O (R01900, EC 4.2.1.3). Catalysed by aconitate hydratase 2 / 2-methylisocitrate dehydratase: Cyan10605_1642. Alternatively: Citrate <=> Isocitrate (R01324, EC 4.2.1.3). Catalysed by aconitate hydratase 2 / 2-methylisocitrate dehydratase: Cyan10605_1642.
(3) Isocitrate <=> 2-Oxoglutarate. Isocitrate + NADP+ <=> Oxalosuccinate + NADPH + H+ (R01899, EC 1.1.1.42). Catalysed by isocitrate dehydrogenase: Cyan10605_1881. Then: Oxalosuccinate <=> 2-Oxoglutarate + CO2 (R00268, EC 1.1.1.42). Catalysed by isocitrate dehydrogenase: Cyan10605_1881. Alternatively: Isocitrate + NADP+ <=> 2-Oxoglutarate + CO2 + NADPH + H+ (R00267, EC 1.1.1.42). Catalysed by isocitrate dehydrogenase: Cyan10605_1881.

## UDP-MurNAc biosynthesis, Fru-6P => UDP-MurNAc (module M00995, complete in this genome)
(1) D-Fructose 6-phosphate <=> D-Glucosamine 6-phosphate. L-Glutamine + D-Fructose 6-phosphate <=> L-Glutamate + D-Glucosamine 6-phosphate (R00768, EC 2.6.1.16). Catalysed by glutamine---fructose-6-phosphate transaminase (isomerizing): Cyan10605_2901.
(2) D-Glucosamine 6-phosphate <=> alpha-D-Glucosamine 1-phosphate. alpha-D-Glucosamine 1-phosphate <=> D-Glucosamine 6-phosphate (R02060, EC 5.4.2.10). Catalysed by phosphoglucosamine mutase: Cyan10605_0757.
(3) alpha-D-Glucosamine 1-phosphate <=> N-Acetyl-alpha-D-glucosamine 1-phosphate. Acetyl-CoA + alpha-D-Glucosamine 1-phosphate <=> CoA + N-Acetyl-alpha-D-glucosamine 1-phosphate (R05332, EC 2.3.1.157). Catalysed by bifunctional UDP-N-acetylglucosamine pyrophosphorylase / glucosamine-1-phosphate N-acetyltransferase: Cyan10605_2748.
(4) N-Acetyl-alpha-D-glucosamine 1-phosphate <=> UDP-N-acetyl-alpha-D-glucosamine. UTP + N-Acetyl-alpha-D-glucosamine 1-phosphate <=> Diphosphate + UDP-N-acetyl-alpha-D-glucosamine (R00416, EC 2.7.7.23). Catalysed by bifunctional UDP-N-acetylglucosamine pyrophosphorylase / glucosamine-1-phosphate N-acetyltransferase: Cyan10605_2748.
(5) UDP-N-acetyl-alpha-D-glucosamine <=> UDP-N-acetyl-3-(1-carboxyvinyl)-D-glucosamine. Phosphoenolpyruvate + UDP-N-acetyl-alpha-D-glucosamine <=> UDP-N-acetyl-3-(1-carboxyvinyl)-D-glucosamine + Orthophosphate (R00660, EC 2.5.1.7). Catalysed by UDP-N-acetylglucosamine 1-carboxyvinyltransferase: Cyan10605_2955.
(6) UDP-N-acetyl-3-(1-carboxyvinyl)-D-glucosamine <=> UDP-N-acetylmuramate. UDP-N-acetylmuramate + NAD+ <=> UDP-N-acetyl-3-(1-carboxyvinyl)-D-glucosamine + NADH + H+ (R03191, EC 1.3.1.98). Catalysed by UDP-N-acetylmuramate dehydrogenase: Cyan10605_0811. Alternatively: UDP-N-acetylmuramate + NADP+ <=> UDP-N-acetyl-3-(1-carboxyvinyl)-D-glucosamine + NADPH + H+ (R03192, EC 1.3.1.98). Catalysed by UDP-N-acetylmuramate dehydrogenase: Cyan10605_0811.

## Tryptophan biosynthesis, chorismate => tryptophan (module M00023, complete in this genome)
(1) Chorismate <=> Anthranilate. Chorismate + Ammonia <=> Anthranilate + Pyruvate + H2O (R00985, EC 4.1.3.27). Catalysed by anthranilate synthase component I: Cyan10605_1940; anthranilate synthase component II: Cyan10605_0971. Alternatively: Chorismate + L-Glutamine <=> Anthranilate + Pyruvate + L-Glutamate (R00986, EC 4.1.3.27). Catalysed by anthranilate synthase component I: Cyan10605_1940; anthranilate synthase component II: Cyan10605_0971.
(2) Anthranilate <=> N-(5-Phospho-D-ribosyl)anthranilate. N-(5-Phospho-D-ribosyl)anthranilate + Diphosphate <=> Anthranilate + 5-Phospho-alpha-D-ribose 1-diphosphate (R01073, EC 2.4.2.18). Catalysed by anthranilate phosphoribosyltransferase: Cyan10605_1304.
(3) N-(5-Phospho-D-ribosyl)anthranilate <=> 1-(2-Carboxyphenylamino)-1-deoxy-D-ribulose 5-phosphate (R03509, EC 5.3.1.24). Catalysed by phosphoribosylanthranilate isomerase: Cyan10605_0793.
(4) 1-(2-Carboxyphenylamino)-1-deoxy-D-ribulose 5-phosphate <=> Indoleglycerol phosphate. 1-(2-Carboxyphenylamino)-1-deoxy-D-ribulose 5-phosphate <=> Indoleglycerol phosphate + CO2 + H2O (R03508, EC 4.1.1.48). Catalysed by indole-3-glycerol phosphate synthase: Cyan10605_1679.
(5) Indoleglycerol phosphate <=> L-Tryptophan. L-Serine + Indoleglycerol phosphate <=> L-Tryptophan + D-Glyceraldehyde 3-phosphate + H2O (R02722, EC 4.2.1.20). Catalysed by tryptophan synthase alpha chain: Cyan10605_2083; tryptophan synthase beta chain: Cyan10605_2813.

## Threonine biosynthesis, aspartate => homoserine => threonine (module M00018, complete in this genome)
(1) L-Aspartate <=> 4-Phospho-L-aspartate. Reaction R00480 (Cyan10605_2110), as in step 1 of module M00527.
(2) 4-Phospho-L-aspartate <=> L-Aspartate 4-semialdehyde. Reaction R02291 (Cyan10605_0019), as in step 2 of module M00527.
(3) L-Aspartate 4-semialdehyde <=> L-Homoserine. L-Homoserine + NAD+ <=> L-Aspartate 4-semialdehyde + NADH + H+ (R01773, EC 1.1.1.3). Catalysed by homoserine dehydrogenase: Cyan10605_1393. Alternatively: L-Homoserine + NADP+ <=> L-Aspartate 4-semialdehyde + NADPH + H+ (R01775, EC 1.1.1.3). Catalysed by homoserine dehydrogenase: Cyan10605_1393.
(4) L-Homoserine <=> O-Phospho-L-homoserine. ATP + L-Homoserine <=> ADP + O-Phospho-L-homoserine (R01771, EC 2.7.1.39). Catalysed by homoserine kinase: Cyan10605_2291.
(5) O-Phospho-L-homoserine <=> L-Threonine. O-Phospho-L-homoserine + H2O <=> L-Threonine + Orthophosphate (R01466, EC 4.2.3.1). Catalysed by threonine synthase: Cyan10605_2210, Cyan10605_2865.

## Ornithine-ammonia cycle (module M00978, complete in this genome)
(1) Ammonia <=> L-Glutamine. ATP + L-Glutamate + Ammonia <=> ADP + Orthophosphate + L-Glutamine (R00253, EC 6.3.1.2). Catalysed by glutamine synthetase: Cyan10605_1849, Cyan10605_2505.
(2) L-Glutamine <=> Carbamoyl phosphate. 2 ATP + L-Glutamine + HCO3- + H2O <=> 2 ADP + Orthophosphate + L-Glutamate + Carbamoyl phosphate (R00575, EC 6.3.5.5). Catalysed by carbamoyl-phosphate synthase large subunit: Cyan10605_0080; carbamoyl-phosphate synthase small subunit: Cyan10605_0981.
(3) Carbamoyl phosphate <=> L-Citrulline. Carbamoyl phosphate + L-Ornithine <=> Orthophosphate + L-Citrulline (R01398, EC 2.1.3.3). Catalysed by ornithine carbamoyltransferase: Cyan10605_1131.
(4) L-Citrulline <=> N-(L-Arginino)succinate. ATP + L-Citrulline + L-Aspartate <=> AMP + Diphosphate + N-(L-Arginino)succinate (R01954, EC 6.3.4.5). Catalysed by argininosuccinate synthase: Cyan10605_2152.
(5) N-(L-Arginino)succinate <=> L-Arginine. N-(L-Arginino)succinate <=> Fumarate + L-Arginine (R01086, EC 4.3.2.1). Catalysed by argininosuccinate lyase: Cyan10605_0269.
(6) L-Arginine <=> CO2 + Ammonia. L-Arginine + 2 H2O <=> L-Ornithine + CO2 + 2 Ammonia (R13308, EC 3.5.3.27). Catalysed by arginine dihydrolase / ornithine cyclodeaminase: Cyan10605_0853.

## Ornithine biosynthesis, glutamate => ornithine (module M00028, complete in this genome)
(1) L-Glutamate <=> N-Acetyl-L-glutamate. Acetyl-CoA + L-Glutamate <=> CoA + N-Acetyl-L-glutamate (R00259, EC 2.3.1.1). Catalysed by glutamate N-acetyltransferase / amino-acid N-acetyltransferase: Cyan10605_1158.
(2) N-Acetyl-L-glutamate <=> N-Acetyl-L-glutamate 5-phosphate. ATP + N-Acetyl-L-glutamate <=> ADP + N-Acetyl-L-glutamate 5-phosphate (R02649, EC 2.7.2.8). Catalysed by acetylglutamate kinase: Cyan10605_2061.
(3) N-Acetyl-L-glutamate 5-phosphate <=> N-Acetyl-L-glutamate 5-semialdehyde. N-Acetyl-L-glutamate 5-semialdehyde + Orthophosphate + NADP+ <=> N-Acetyl-L-glutamate 5-phosphate + NADPH + H+ (R03443, EC 1.2.1.38). Catalysed by N-acetyl-gamma-glutamyl-phosphate reductase: Cyan10605_0464.
(4) N-Acetyl-L-glutamate 5-semialdehyde <=> N-Acetylornithine. N-Acetylornithine + 2-Oxoglutarate <=> N-Acetyl-L-glutamate 5-semialdehyde + L-Glutamate (R02283, EC 2.6.1.11). Catalysed by acetylornithine/N-succinyldiaminopimelate aminotransferase: Cyan10605_3070.
(5) N-Acetylornithine <=> L-Ornithine. N-Acetylornithine + L-Glutamate <=> L-Ornithine + N-Acetyl-L-glutamate (R02282, EC 2.3.1.35). Catalysed by glutamate N-acetyltransferase / amino-acid N-acetyltransferase: Cyan10605_1158.

## Guanine ribonucleotide biosynthesis, IMP => GDP,GTP (module M00050, complete in this genome)
(1) IMP <=> Xanthosine 5'-phosphate. IMP + NAD+ + H2O <=> Xanthosine 5'-phosphate + NADH + H+ (R01130, EC 1.1.1.205). Catalysed by IMP dehydrogenase: Cyan10605_2064.
(2) Xanthosine 5'-phosphate <=> GMP. ATP + Xanthosine 5'-phosphate + Ammonia <=> AMP + Diphosphate + GMP (R01230, EC 6.3.5.2). Catalysed by GMP synthase (glutamine-hydrolysing): Cyan10605_3166. Alternatively: ATP + Xanthosine 5'-phosphate + L-Glutamine + H2O <=> AMP + Diphosphate + GMP + L-Glutamate (R01231, EC 6.3.5.2). Catalysed by GMP synthase (glutamine-hydrolysing): Cyan10605_3166.
(3) GMP <=> GDP. ATP + GMP <=> ADP + GDP (R00332, EC 2.7.4.8). Catalysed by guanylate kinase: Cyan10605_2273.
(4) GDP <=> GTP. ATP + GDP <=> ADP + GTP (R00330, EC 2.7.4.6). Catalysed by nucleoside-diphosphate kinase: Cyan10605_2080.

## Pyrimidine ribonucleotide biosynthesis, UMP => UDP/UTP,CDP/CTP (module M00052, complete in this genome)
(1) UMP <=> UDP. ATP + UMP <=> ADP + UDP (R00158, EC 2.7.4.22). Catalysed by uridylate kinase: Cyan10605_3434.
(2) UDP <=> UTP. ATP + UDP <=> ADP + UTP (R00156, EC 2.7.4.6). Catalysed by nucleoside-diphosphate kinase: Cyan10605_2080.
(3) UTP <=> CTP. ATP + UTP + Ammonia <=> ADP + Orthophosphate + CTP (R00571, EC 6.3.4.2). Catalysed by CTP synthase: Cyan10605_0687. Alternatively: ATP + UTP + L-Glutamine + H2O <=> ADP + Orthophosphate + CTP + L-Glutamate (R00573, EC 6.3.4.2). Catalysed by CTP synthase: Cyan10605_0687.
(4) CTP <=> CDP. ATP + CDP <=> ADP + CTP (R00570, EC 2.7.4.6). Catalysed by nucleoside-diphosphate kinase: Cyan10605_2080.

## NAD biosynthesis, aspartate => quinolinate => NAD (module M00115, complete in this genome)
(1) L-Aspartate <=> Iminoaspartate. L-Aspartate + Oxygen <=> Iminoaspartate + Hydrogen peroxide (R00481, EC 1.4.3.16). Catalysed by L-aspartate oxidase: Cyan10605_3001.
(2) Iminoaspartate <=> Quinolinate. Quinolinate + 2 H2O + Orthophosphate <=> Iminoaspartate + Glycerone phosphate (R04292, EC 2.5.1.72). Catalysed by quinolinate synthase: Cyan10605_1543.
(3) Quinolinate <=> Nicotinate D-ribonucleotide. Nicotinate D-ribonucleotide + Diphosphate + CO2 <=> Quinolinate + 5-Phospho-alpha-D-ribose 1-diphosphate (R03348, EC 2.4.2.19). Catalysed by nicotinate-nucleotide pyrophosphorylase (carboxylating): Cyan10605_0400.
(4) Nicotinate D-ribonucleotide <=> Deamino-NAD+. ATP + Nicotinate D-ribonucleotide <=> Diphosphate + Deamino-NAD+ (R03005, EC 2.7.7.18). Catalysed by nicotinate-nucleotide adenylyltransferase: Cyan10605_1481.
(5) Deamino-NAD+ <=> NAD+. ATP + Deamino-NAD+ + L-Glutamine + H2O <=> AMP + Diphosphate + NAD+ + L-Glutamate (R00257, EC 6.3.5.1). Catalysed by NAD+ synthase (glutamine-hydrolysing): Cyan10605_0129.

## Coenzyme A biosynthesis, pantothenate => CoA (module M00120, complete in this genome)
(1) Pantothenate <=> D-4'-Phosphopantothenate. ATP + Pantothenate <=> ADP + D-4'-Phosphopantothenate (R03018, EC 2.7.1.33). Catalysed by type III pantothenate kinase: Cyan10605_1750.
(2) D-4'-Phosphopantothenate <=> (R)-4'-Phosphopantothenoyl-L-cysteine. CTP + D-4'-Phosphopantothenate + L-Cysteine <=> CMP + Diphosphate + (R)-4'-Phosphopantothenoyl-L-cysteine (R04231, EC 6.3.2.5). Catalysed by phosphopantothenoylcysteine decarboxylase / phosphopantothenate---cysteine ligase: Cyan10605_2943.
(3) (R)-4'-Phosphopantothenoyl-L-cysteine <=> Pantetheine 4'-phosphate. (R)-4'-Phosphopantothenoyl-L-cysteine <=> Pantetheine 4'-phosphate + CO2 (R03269, EC 4.1.1.36). Catalysed by phosphopantothenoylcysteine decarboxylase / phosphopantothenate---cysteine ligase: Cyan10605_2943.
(4) Pantetheine 4'-phosphate <=> Dephospho-CoA. ATP + Pantetheine 4'-phosphate <=> Diphosphate + Dephospho-CoA (R03035, EC 2.7.7.3). Catalysed by pantetheine-phosphate adenylyltransferase: Cyan10605_0834.
(5) Dephospho-CoA <=> CoA. ATP + Dephospho-CoA <=> ADP + CoA (R00130, EC 2.7.1.24). Catalysed by dephospho-CoA kinase: Cyan10605_0299.

## Biotin biosynthesis, pimeloyl-ACP/CoA => biotin (module M00123, complete in this genome)
(1) Pimeloyl-[acyl-carrier protein] <=> 8-Amino-7-oxononanoate. Pimeloyl-[acyl-carrier protein] + L-Alanine <=> 8-Amino-7-oxononanoate + Acyl-carrier protein + CO2 (R10124, EC 2.3.1.47). Catalysed by 8-amino-7-oxononanoate synthase: Cyan10605_2719.
(2) New starting compound: Pimeloyl-CoA <=> 8-Amino-7-oxononanoate. Pimeloyl-CoA + L-Alanine <=> 8-Amino-7-oxononanoate + CoA + CO2 (R03210, EC 2.3.1.47). Catalysed by 8-amino-7-oxononanoate synthase: Cyan10605_2719.
(3) 8-Amino-7-oxononanoate <=> 7,8-Diaminononanoate. S-Adenosyl-L-methionine + 8-Amino-7-oxononanoate <=> S-Adenosyl-4-methylthio-2-oxobutanoate + 7,8-Diaminononanoate (R03231, EC 2.6.1.62). Catalysed by adenosylmethionine---8-amino-7-oxononanoate aminotransferase: Cyan10605_2479.
(4) 7,8-Diaminononanoate <=> Dethiobiotin. ATP + 7,8-Diaminononanoate + CO2 <=> ADP + Orthophosphate + Dethiobiotin (R03182, EC 6.3.3.3). Catalysed by dethiobiotin synthetase: Cyan10605_0017.
(5) Dethiobiotin <=> Biotin. Dethiobiotin + Sulfur donor + 2 S-Adenosyl-L-methionine + 2 e- + 2 H+ <=> Biotin + 2 L-Methionine + 2 5'-Deoxyadenosine (R01078, EC 2.8.1.6). Catalysed by biotin synthase: Cyan10605_2710.

## Molybdenum cofactor biosynthesis, GTP => molybdenum cofactor (module M00880, complete in this genome)
(1) GTP <=> (8S)-3',8-Cyclo-7,8-dihydroguanosine 5'-triphosphate. GTP + S-Adenosyl-L-methionine + Reduced acceptor <=> (8S)-3',8-Cyclo-7,8-dihydroguanosine 5'-triphosphate + 5'-Deoxyadenosine + L-Methionine + Acceptor (R09394, EC 4.1.99.22). Catalysed by GTP 3',8-cyclase: Cyan10605_2069.
(2) (8S)-3',8-Cyclo-7,8-dihydroguanosine 5'-triphosphate <=> Precursor Z. (8S)-3',8-Cyclo-7,8-dihydroguanosine 5'-triphosphate + H2O <=> Precursor Z + Diphosphate (R11372, EC 4.6.1.17). Catalysed by cyclic pyranopterin monophosphate synthase: Cyan10605_0043.
(3) Precursor Z <=> Molybdopterin. Precursor Z + 2 Thiocarboxy-[sulfur-carrier protein] <=> Molybdopterin + 2 Sulfur-carrier protein (R09395, EC 2.8.1.12). Catalysed by molybdopterin synthase catalytic subunit: Cyan10605_1835.
(4) Molybdopterin <=> Adenylated molybdopterin. ATP + Molybdopterin <=> Diphosphate + Adenylated molybdopterin (R09726, EC 2.7.7.75). Catalysed by molybdopterin adenylyltransferase: Cyan10605_2474.
(5) Adenylated molybdopterin <=> Molybdoenzyme molybdenum cofactor. Adenylated molybdopterin + Molybdate <=> Molybdoenzyme molybdenum cofactor + AMP + H2O (R09735, EC 2.10.1.1). Catalysed by molybdopterin molybdotransferase: Cyan10605_2266.

## Adenine ribonucleotide biosynthesis, IMP => ADP,ATP (module M00049, complete in this genome)
(1) IMP <=> N6-(1,2-Dicarboxyethyl)-AMP. GTP + IMP + L-Aspartate <=> GDP + Orthophosphate + N6-(1,2-Dicarboxyethyl)-AMP (R01135, EC 6.3.4.4). Catalysed by adenylosuccinate synthase: Cyan10605_3161.
(2) N6-(1,2-Dicarboxyethyl)-AMP <=> AMP. N6-(1,2-Dicarboxyethyl)-AMP <=> Fumarate + AMP (R01083, EC 4.3.2.2). Catalysed by adenylosuccinate lyase: Cyan10605_2068.
(3) AMP <=> ADP. ATP + AMP <=> 2 ADP (R00127, EC 2.7.4.3). Catalysed by adenylate kinase: Cyan10605_0506.
(4) ADP <=> ATP. ATP + NDP <=> ADP + Nucleoside triphosphate (R00331, EC 2.7.4.6). Catalysed by nucleoside-diphosphate kinase: Cyan10605_2080.

## Polyamine biosynthesis, arginine => agmatine => putrescine => spermidine (module M00133, complete in this genome)
(1) L-Arginine <=> Agmatine. L-Arginine <=> Agmatine + CO2 (R00566, EC 4.1.1.19). Catalysed by arginine decarboxylase: Cyan10605_1765.
(2) Agmatine <=> Putrescine. Agmatine + H2O <=> Putrescine + Urea (R01157, EC 3.5.3.11). Catalysed by agmatinase: Cyan10605_3220.
(3) New starting compound: S-Adenosyl-L-methionine <=> S-Adenosylmethioninamine. S-Adenosyl-L-methionine + H+ <=> S-Adenosylmethioninamine + CO2 (R00178, EC 4.1.1.50). Catalysed by S-adenosylmethionine decarboxylase: Cyan10605_1010.
(4) S-Adenosylmethioninamine + Putrescine <=> Spermidine. S-Adenosylmethioninamine + Putrescine <=> 5'-Methylthioadenosine + Spermidine (R01920, EC 2.5.1.16). Catalysed by spermidine synthase: Cyan10605_1694.

## Assimilatory sulfate reduction, sulfate => H2S (module M00176, complete in this genome)
(1) Sulfate <=> Adenylyl sulfate. ATP + Sulfate <=> Diphosphate + Adenylyl sulfate (R00529, EC 2.7.7.4). Catalysed by sulfate adenylyltransferase: Cyan10605_1708.
(2) Adenylyl sulfate <=> 3'-Phosphoadenylyl sulfate. ATP + Adenylyl sulfate <=> ADP + 3'-Phosphoadenylyl sulfate (R00509, EC 2.7.1.25). Catalysed by adenylylsulfate kinase: Cyan10605_1912.
(3) 3'-Phosphoadenylyl sulfate <=> Sulfite. Thioredoxin + 3'-Phosphoadenylyl sulfate <=> Thioredoxin disulfide + Sulfite + Adenosine 3',5'-bisphosphate (R02021, EC 1.8.4.8). Catalysed by phosphoadenosine phosphosulfate reductase: Cyan10605_0667.
(4) Sulfite <=> Hydrogen sulfide. Hydrogen sulfide + 6 Oxidized ferredoxin + 3 H2O <=> Sulfite + 6 Reduced ferredoxin + 6 H+ (R00859, EC 1.8.7.1). Catalysed by sulfite reductase (ferredoxin): Cyan10605_2729.

## Glycine cleavage system (module M00621, complete in this genome)
(1) Glycine + Lipoylprotein <=> [Protein]-S8-aminomethyldihydrolipoyllysine + CO2 (R03425, EC 1.4.4.2). Catalysed by glycine cleavage system P protein (glycine dehydrogenase): Cyan10605_2305.
(2) [Protein]-S8-aminomethyldihydrolipoyllysine + Tetrahydrofolate <=> Dihydrolipoylprotein + 5,10-Methylenetetrahydrofolate + Ammonia (R04125, EC 2.1.2.10). Catalysed by glycine cleavage system T protein (aminomethyltransferase): Cyan10605_0590.
(3) Dihydrolipoylprotein <=> Lipoylprotein. Dihydrolipoylprotein + NAD+ <=> Lipoylprotein + NADH + H+ (R03815, EC 1.8.1.4). Catalysed by dihydrolipoyl dehydrogenase: Cyan10605_1726.
(4) From the substrate of step 2: Glycine + Tetrahydrofolate <=> Ammonia + 5,10-Methylenetetrahydrofolate. Glycine + Tetrahydrofolate + NAD+ <=> 5,10-Methylenetetrahydrofolate + Ammonia + CO2 + NADH + H+ (R01221, EC 1.4.1.27). Catalysed by glycine cleavage system P protein (glycine dehydrogenase): Cyan10605_2305; dihydrolipoyl dehydrogenase: Cyan10605_1726; glycine cleavage system T protein (aminomethyltransferase): Cyan10605_0590; glycine cleavage system H protein: Cyan10605_3478.

## Leucine biosynthesis, 2-oxoisovalerate => 2-oxoisocaproate (module M00432, complete in this genome)
(1) 3-Methyl-2-oxobutanoic acid + Acetyl-CoA <=> alpha-Isopropylmalate. alpha-Isopropylmalate + CoA <=> Acetyl-CoA + 3-Methyl-2-oxobutanoic acid + H2O (R01213, EC 2.3.3.13). Catalysed by 2-isopropylmalate synthase: Cyan10605_1678, Cyan10605_2635.
(2) alpha-Isopropylmalate => (2R,3S)-3-Isopropylmalate. alpha-Isopropylmalate <=> 2-Isopropylmaleate + H2O (R03968, EC 4.2.1.33). Catalysed by 3-isopropylmalate/(R)-2-methylmalate dehydratase large subunit: Cyan10605_2935; 3-isopropylmalate/(R)-2-methylmalate dehydratase small subunit: Cyan10605_2263. Then: (2R,3S)-3-Isopropylmalate <=> 2-Isopropylmaleate + H2O (R04001, EC 4.2.1.33). Catalysed by 3-isopropylmalate/(R)-2-methylmalate dehydratase large subunit: Cyan10605_2935; 3-isopropylmalate/(R)-2-methylmalate dehydratase small subunit: Cyan10605_2263.
(3) (2R,3S)-3-Isopropylmalate <=> 4-Methyl-2-oxopentanoate. (2R,3S)-3-Isopropylmalate + NAD+ <=> (2S)-2-Isopropyl-3-oxosuccinate + NADH + H+ (R04426, EC 1.1.1.85). Catalysed by 3-isopropylmalate dehydrogenase: Cyan10605_2610. Then: 4-Methyl-2-oxopentanoate + CO2 <=> (2S)-2-Isopropyl-3-oxosuccinate (R01652). Non-enzymatic.

## Fatty acid biosynthesis, initiation (module M00082, complete in this genome)
(1) Acetyl-CoA <=> Malonyl-CoA. ATP + Acetyl-CoA + HCO3- <=> ADP + Orthophosphate + Malonyl-CoA (R00742, EC 6.4.1.2). Catalysed by acetyl-CoA carboxylase, biotin carboxylase subunit: Cyan10605_2502; acetyl-CoA carboxylase carboxyl transferase subunit alpha: Cyan10605_0454; acetyl-CoA carboxylase carboxyl transferase subunit beta: Cyan10605_1842; acetyl-CoA carboxylase biotin carboxyl carrier protein: Cyan10605_2579.
(2) Malonyl-CoA <=> Malonyl-[acyl-carrier protein]. Malonyl-CoA + Acyl-carrier protein <=> CoA + Malonyl-[acyl-carrier protein] (R01626, EC 2.3.1.39). Catalysed by [acyl-carrier-protein] S-malonyltransferase: Cyan10605_1132.
(3) From the substrate of step 1: Acetyl-CoA <=> Acetyl-[acyl-carrier protein]. Reaction R01624. No gene is listed for this step.
(4) Acetyl-[acyl-carrier protein] + Malonyl-[acyl-carrier protein] <=> Acetoacetyl-[acp]. Reaction R04355 (Cyan10605_0798, Cyan10605_0961), as in step 1 of module M00083.
Alternative to steps 3-4: Acetyl-CoA + Malonyl-[acyl-carrier protein] <=> Acetoacetyl-[acp]. Acetyl-CoA + Malonyl-[acyl-carrier protein] <=> Acetoacetyl-[acp] + CoA + CO2 (R10707, EC 2.3.1.180). Catalysed by 3-oxoacyl-[acyl-carrier-protein] synthase III: Cyan10605_1124.

## dTDP-L-Rha biosynthesis, Glc-1P => dTDP-L-Rha (module M00793, complete in this genome)
(1) D-Glucose 1-phosphate <=> dTDP-glucose. dTTP + D-Glucose 1-phosphate <=> Diphosphate + dTDP-glucose (R02328, EC 2.7.7.24). Catalysed by glucose-1-phosphate thymidylyltransferase: Cyan10605_1786.
(2) dTDP-glucose <=> dTDP-4-oxo-6-deoxy-D-glucose. dTDP-glucose <=> dTDP-4-oxo-6-deoxy-D-glucose + H2O (R06513, EC 4.2.1.46). Catalysed by dTDP-glucose 4,6-dehydratase: Cyan10605_3290.
